34105.52 (emmamglass/Bacterial_Pathogens_GENRE_Database): Arginine and proline metabolism
Organism: Streptobacillus moniliformis
8 reactions and 9 genes.
The model file names no subsystems; reactions are grouped by the subsystem or pathway that their identifiers have in BiGG, VMH, KEGG or MetaCyc, so a group may be only a fragment of its pathway.
Identifiers like smf:Smon_1402 are KEGG genes, often of other species, which seem to stand in for this genome's matching genes.

- L-Proline -> H2O in the cytosol. rxn05776 (EC 3.4.11.5), encoded by smf:Smon_1402.
- 4-Guanidinobutanamide + H2O -> 4-Guanidinobutanoate + NH3 in the cytosol. 4-Guanidinobutanamide amidohydrolase (EC 3.5.1.4), encoded by lagg:B0E33_10030 or smf:Smon_0612.
- Ornithine + H+ -> Putrescine + CO2 in the cytosol. Ornithine Decarboxylase (EC 4.1.1.17), encoded by nsh:GXM_10276.
- L-Arginine + H2O -> Citrulline + NH3 in the cytosol. ARGININE-DEIMINASE-RXN (EC 3.5.3.6), encoded by smf:Smon_0181.
- Allophanate + H2O + 3 H+ -> 2 CO2 + 2 NH3 in the cytosol. Urea-1-carboxylate amidohydrolase (EC 3.5.1.54), encoded by ndp:E2C04_14660.
- (2S,4R)-2-amino-4-hydroxypentanedioate + 2-Oxoglutarate <-> (2R)-2-hydroxy-4-oxopentanedioate + L-Glutamate in the cytosol. L-erythro-4-Hydroxyglutamate:2-oxoglutarate aminotransferase (EC 2.6.1.1, 2.6.1.23), encoded by smf:Smon_0549.
- Acetyl-CoA + L-Glutamate -> N-Acetyl-L-glutamate + CoA + H+ in the cytosol. Amino-Acid N-Acetyltransferase (EC 2.3.1.1), encoded by pmic:NW74_06875.
- Carbamoylphosphate + Ornithine -> Phosphate + H+ + Citrulline in the cytosol. Carbamoyl-phosphate:L-ornithine carbamoyltransferase (EC 2.1.3.3), encoded by smf:Smon_0182.

Genes: smf:Smon_1402, lagg:B0E33_10030, smf:Smon_0612, nsh:GXM_10276, smf:Smon_0181, ndp:E2C04_14660, smf:Smon_0549, smf:Smon_0182, pmic:NW74_06875